Path2Models BMID000000141648: Phosphonate and phosphinate metabolism
Organism: Corynebacterium ulcerans (strain BR-AD22)
2 reactions and 2 genes.
The model assigns no subsystems; reactions are grouped by the KEGG pathway of their KEGG reaction, so a group may be only a fragment of its pathway. Arrows are two-way because the pipeline did not curate directions.

- H2O + hydrogen phosphonatoacetate(2-) ⇌ H(+) + acetate + phosphate in the intracellular. Phosphonoacetate phosphonohydrolase (EC 3.11.1.2), encoded by CULC22_00805.
- H(+) + CoA + N-acetyl demethylphosphinothricin ⇌ acetyl-CoA(4-) + demethyl-phosphinothricin in the intracellular. acetyl-CoA:demethylphosphinothricin N-acetyltransferase (EC 2.3.1.-), encoded by CULC22_00792.

Genes: CULC22_00805, CULC22_00792